Arginine and proline metabolism in Bifidobacterium ruminantium
Subsystem of 78346.0 (lanl/friendlyNets), a genome-scale metabolic model of Bifidobacterium ruminantium. It holds 16 reactions and 11 genes.
The model file names no subsystems; reactions are grouped by the subsystem or pathway that their identifiers have in BiGG, VMH, KEGG or MetaCyc, so a group may be only a fragment of its pathway.

1. N2-Acetyl-L-ornithine:2-oxoglutarate aminotransferase, EC 2.6.1.11
   2-Oxoglutarate + N-Acetylornithine ⇌ 2-Acetamido-5-oxopentanoate + L-Glutamate  (cytosol)
   Genes: MBM6746709.1

2. ATP:L-glutamate 5-phosphotransferase, EC 2.7.2.11
   L-Glutamate + ATP → L-Glutamyl 5-phosphate + ADP  (cytosol)
   Genes: MBM6746265.1

3. L-glutamate-5-semialdehyde:NADP+ 5-oxidoreductase (phosphorylating), EC 1.2.1.41
   NADPH + H+ + L-Glutamyl 5-phosphate → L-Glutamate5-semialdehyde + NADP + Phosphate  (cytosol)
   Genes: MBM6746744.1

4. L-glutamate 5-semialdehyde dehydratase (spontaneous)
   L-Glutamate5-semialdehyde → H2O + H+ + 1-Pyrroline-5-carboxylate  (cytosol)

5. L-Proline:NADP+ 5-oxidoreductase, EC 1.5.1.2
   NADP + L-Proline ⇌ 1-Pyrroline-5-carboxylate + NADPH + 2 H+  (cytosol)
   Genes: MBM6745912.1

6. L-Proline:NAD+ 5-oxidoreductase, EC 1.5.1.2
   NAD + L-Proline ⇌ NADH + 2 H+ + 1-Pyrroline-5-carboxylate  (cytosol)
   Genes: MBM6745912.1

7. Acetyl-CoA:L-glutamate N-acetyltransferase, EC 2.3.1.1
   Acetyl-CoA + L-Glutamate → N-Acetyl-L-glutamate + CoA + H+  (cytosol)
   Genes: MBM6745866.1 or MBM6747388.1 or MBM6746707.1

8. N2-Acetyl-L-ornithine:L-glutamate N-acetyltransferase, EC 2.3.1.35
   N-Acetylornithine + L-Glutamate ⇌ Ornithine + N-Acetyl-L-glutamate  (cytosol)
   Genes: MBM6746707.1

9. N2-Acetyl-L-ornithine amidohydrolase, EC 3.5.1.14, 3.5.1.16
   H2O + N-Acetylornithine ⇌ Acetate + Ornithine  (cytosol)
   Genes: MBM6746411.1

10. N-acetyl-L-citrulline amidohydrolase, EC 3.5.1.16
   N-Acetyl-L-citrulline + H2O ⇌ Acetate + Citrulline  (cytosol)
   Genes: MBM6746411.1

11. Carbamoyl-phosphate:L-ornithine carbamoyltransferase, EC 2.1.3.3
   Ornithine + Carbamoylphosphate → Phosphate + H+ + Citrulline  (cytosol)
   Genes: MBM6746710.1

12. L-ornithine carboxy-lyase (putrescine-forming), EC 4.1.1.17
   Ornithine + H+ → CO2 + Putrescine  (cytosol)

13. carboxyspermidine:NADP+ oxidoreductase, EC 1.5.1.-, 1.5.1.43
   NADPH + H+ + Putrescine + L-Aspartate4-semialdehyde → H2O + NADP + (2S)-2-amino-5-[(3-aminopropyl)amino]pentanoate  (cytosol)

14. carboxyspermidine carboxy-lyase (spermidine-forming), EC 4.1.1.-, 4.1.1.96
   (2S)-2-amino-5-[(3-aminopropyl)amino]pentanoate + H+ → CO2 + Spermidine  (cytosol)

15. ATP:N-acetyl-L-glutamate 5-phosphotransferase, EC 2.7.2.8
   ATP + N-Acetyl-L-glutamate ⇌ n-acetylglutamyl-phosphate + ADP  (cytosol)
   Genes: MBM6746708.1

16. N-acetyl-L-glutamate-5-semialdehyde:NADP+ 5-oxidoreductase (phosphrylating), EC 1.2.1.38
   NADPH + H+ + n-acetylglutamyl-phosphate → NADP + Phosphate + 2-Acetamido-5-oxopentanoate  (cytosol)
   Genes: MBM6746706.1